# Biosynthesis of amino acids - Vibrio coralliilyticus OCN014
KEGG pathway vct01230
Organism: Vibrio coralliilyticus OCN014 (Prokaryotes > Bacteria > other Gammaproteobacteria > Vibrio)
Derived from the reference map by orthology, which does not show that the pathway is active here.
Only part of this genome's gene assignments is listed here.
Class: Pathway map

Histidine biosynthesis, PRPP => histidine (module M00026, complete in this genome)
(1) 5-Phospho-alpha-D-ribose 1-diphosphate => 1-(5-Phospho-D-ribosyl)-ATP. 1-(5-Phospho-D-ribosyl)-ATP + Diphosphate <=> ATP + 5-Phospho-alpha-D-ribose 1-diphosphate (R01071, EC 2.4.2.17). Catalysed by ATP phosphoribosyltransferase: hisG (JV59_28920).
(2) 1-(5-Phospho-D-ribosyl)-ATP => Phosphoribosyl-AMP. 1-(5-Phospho-D-ribosyl)-ATP + H2O <=> Phosphoribosyl-AMP + Diphosphate (R04035, EC 3.6.1.31). Catalysed by phosphoribosyl-AMP cyclohydrolase / phosphoribosyl-ATP pyrophosphohydrolase: JV59_28955.
(3) Phosphoribosyl-AMP => 5-(5-Phospho-D-ribosylaminoformimino)-1-(5-phosphoribosyl)-imidazole-4-carboxamide. Phosphoribosyl-AMP + H2O <=> 5-(5-Phospho-D-ribosylaminoformimino)-1-(5-phosphoribosyl)-imidazole-4-carboxamide (R04037, EC 3.5.4.19). Catalysed by phosphoribosyl-AMP cyclohydrolase / phosphoribosyl-ATP pyrophosphohydrolase: JV59_28955.
(4) 5-(5-Phospho-D-ribosylaminoformimino)-1-(5-phosphoribosyl)-imidazole-4-carboxamide <=> N-(5'-Phospho-D-1'-ribulosylformimino)-5-amino-1-(5''-phospho-D-ribosyl)-4-imidazolecarboxamide (R04640, EC 5.3.1.16). Catalysed by phosphoribosylformimino-5-aminoimidazole carboxamide ribotide isomerase: JV59_28945.
(5) N-(5'-Phospho-D-1'-ribulosylformimino)-5-amino-1-(5''-phospho-D-ribosyl)-4-imidazolecarboxamide => D-erythro-1-(Imidazol-4-yl)glycerol 3-phosphate. N-(5'-Phospho-D-1'-ribulosylformimino)-5-amino-1-(5''-phospho-D-ribosyl)-4-imidazolecarboxamide + L-Glutamine <=> D-erythro-1-(Imidazol-4-yl)glycerol 3-phosphate + 1-(5'-Phosphoribosyl)-5-amino-4-imidazolecarboxamide + L-Glutamate (R04558, EC 4.3.2.10). Catalysed by imidazole glycerol-phosphate synthase subunit HisF: JV59_28950; imidazole glycerol-phosphate synthase subunit HisH: JV59_28940.
(6) D-erythro-1-(Imidazol-4-yl)glycerol 3-phosphate => 3-(Imidazol-4-yl)-2-oxopropyl phosphate. D-erythro-1-(Imidazol-4-yl)glycerol 3-phosphate <=> 3-(Imidazol-4-yl)-2-oxopropyl phosphate + H2O (R03457, EC 4.2.1.19). Catalysed by imidazoleglycerol-phosphate dehydratase / histidinol-phosphatase: JV59_28935.
(7) 3-(Imidazol-4-yl)-2-oxopropyl phosphate => L-Histidinol phosphate. L-Histidinol phosphate + 2-Oxoglutarate <=> 3-(Imidazol-4-yl)-2-oxopropyl phosphate + L-Glutamate (R03243, EC 2.6.1.9). Catalysed by histidinol-phosphate aminotransferase: JV59_28930.
(8) L-Histidinol phosphate => L-Histidinol. L-Histidinol phosphate + H2O <=> L-Histidinol + Orthophosphate (R03013, EC 3.1.3.15). Catalysed by imidazoleglycerol-phosphate dehydratase / histidinol-phosphatase: JV59_28935.
(9) L-Histidinol => L-Histidinal. L-Histidinol + NAD+ <=> L-Histidinal + NADH + H+ (R03012, EC 1.1.1.23). Catalysed by histidinol dehydrogenase: hisD (JV59_28925).
(10) L-Histidinal => L-Histidine. L-Histidinal + H2O + NAD+ <=> L-Histidine + NADH + H+ (R01163, EC 1.1.1.23). Catalysed by histidinol dehydrogenase: hisD.

Glycolysis, core module involving three-carbon compounds (module M00002, complete in this genome)
(1) Glycerone phosphate <=> D-Glyceraldehyde 3-phosphate. D-Glyceraldehyde 3-phosphate <=> Glycerone phosphate (R01015, EC 5.3.1.1). Catalysed by triosephosphate isomerase (TIM): JV59_00190.
(2) D-Glyceraldehyde 3-phosphate <=> 3-Phospho-D-glyceroyl phosphate. D-Glyceraldehyde 3-phosphate + Orthophosphate + NAD+ <=> 3-Phospho-D-glyceroyl phosphate + NADH + H+ (R01061, EC 1.2.1.12). Catalysed by glyceraldehyde 3-phosphate dehydrogenase (phosphorylating): JV59_17460, JV59_28270.
(3) 3-Phospho-D-glyceroyl phosphate <=> 3-Phospho-D-glycerate. ATP + 3-Phospho-D-glycerate <=> ADP + 3-Phospho-D-glyceroyl phosphate (R01512, EC 2.7.2.3). Catalysed by phosphoglycerate kinase: JV59_01065.
(4) 3-Phospho-D-glycerate <=> 2-Phospho-D-glycerate. 2-Phospho-D-glycerate <=> 3-Phospho-D-glycerate (R01518, EC 5.4.2.12). Catalysed by 2,3-bisphosphoglycerate-independent phosphoglycerate mutase: JV59_00290.
(5) 2-Phospho-D-glycerate <=> Phosphoenolpyruvate. 2-Phospho-D-glycerate <=> Phosphoenolpyruvate + H2O (R00658, EC 4.2.1.11). Catalysed by enolase 1/2/3: eno (JV59_36895).
(6) Phosphoenolpyruvate => Pyruvate. ATP + Pyruvate <=> ADP + Phosphoenolpyruvate (R00200, EC 2.7.1.40). Catalysed by pyruvate kinase: JV59_01110, JV59_34425.

Ornithine biosynthesis, glutamate => ornithine (module M00028, complete in this genome)
(1) L-Glutamate => N-Acetyl-L-glutamate. Acetyl-CoA + L-Glutamate <=> CoA + N-Acetyl-L-glutamate (R00259, EC 2.3.1.1). Catalysed by argininosuccinate lyase / amino-acid N-acetyltransferase: JV59_00025; amino-acid N-acetyltransferase: JV59_35975; N-acetylglutamate synthase: JV59_21950.
(2) N-Acetyl-L-glutamate => N-Acetyl-L-glutamate 5-phosphate. ATP + N-Acetyl-L-glutamate <=> ADP + N-Acetyl-L-glutamate 5-phosphate (R02649, EC 2.7.2.8). Catalysed by acetylglutamate kinase: JV59_00015.
(3) N-Acetyl-L-glutamate 5-phosphate => N-Acetyl-L-glutamate 5-semialdehyde. N-Acetyl-L-glutamate 5-semialdehyde + Orthophosphate + NADP+ <=> N-Acetyl-L-glutamate 5-phosphate + NADPH + H+ (R03443, EC 1.2.1.38). Catalysed by N-acetyl-gamma-glutamyl-phosphate reductase: JV59_00010.
(4) N-Acetyl-L-glutamate 5-semialdehyde => N-Acetylornithine. N-Acetylornithine + 2-Oxoglutarate <=> N-Acetyl-L-glutamate 5-semialdehyde + L-Glutamate (R02283, EC 2.6.1.11). Catalysed by acetylornithine/N-succinyldiaminopimelate aminotransferase: JV59_38015.
(5) N-Acetylornithine => L-Ornithine. N-Acetylornithine + H2O <=> Acetate + L-Ornithine (R00669, EC 3.5.1.16). Catalysed by acetylornithine deacetylase: JV59_00005.

Phenylalanine biosynthesis, chorismate => phenylpyruvate => phenylalanine (module M00024, complete in this genome)
(1) Chorismate <=> Prephenate (R01715, EC 5.4.99.5). Catalysed by chorismate mutase / prephenate dehydratase: pheA (JV59_36535); chorismate mutase / prephenate dehydrogenase: tyrA (JV59_36580).
(2) Prephenate => Phenylpyruvate. Prephenate <=> Phenylpyruvate + H2O + CO2 (R01373, EC 4.2.1.51). Catalysed by chorismate mutase / prephenate dehydratase: pheA.
(3) Phenylpyruvate => L-Phenylalanine. L-Phenylalanine + 2-Oxoglutarate <=> Phenylpyruvate + L-Glutamate (R00694, EC 2.6.1.1, 2.6.1.57, 2.6.1.9). Catalysed by aspartate aminotransferase: JV59_19520; histidinol-phosphate aminotransferase: JV59_28930; aromatic-amino-acid transaminase: JV59_33105.

Tyrosine biosynthesis, chorismate => HPP => tyrosine (module M00025, complete in this genome)
(1) Chorismate => Prephenate. Reaction R01715 (pheA, tyrA), as in step 1 of module M00024.
(2) Prephenate => 3-(4-Hydroxyphenyl)pyruvate. Prephenate + NAD+ <=> 3-(4-Hydroxyphenyl)pyruvate + CO2 + NADH + H+ (R01728, EC 1.3.1.12). Catalysed by chorismate mutase / prephenate dehydrogenase: tyrA.
(3) 3-(4-Hydroxyphenyl)pyruvate => L-Tyrosine. L-Tyrosine + 2-Oxoglutarate <=> 3-(4-Hydroxyphenyl)pyruvate + L-Glutamate (R00734, EC 2.6.1.1, 2.6.1.57, 2.6.1.9). Catalysed by aspartate aminotransferase: JV59_19520; histidinol-phosphate aminotransferase: JV59_28930; aromatic-amino-acid transaminase: JV59_33105.

Citrate cycle, first carbon oxidation, oxaloacetate => 2-oxoglutarate (module M00010, complete in this genome)
(1) Oxaloacetate + Acetyl-CoA => Citrate. Citrate + CoA <=> Acetyl-CoA + H2O + Oxaloacetate (R00351, EC 2.3.3.1, 2.3.3.5). Catalysed by citrate synthase: gltA (JV59_35520); 2-methylcitrate synthase: JV59_31860.
(2) Citrate => Isocitrate. Citrate <=> cis-Aconitate + H2O (R01325, EC 4.2.1.3). Catalysed by aconitate hydratase 2 / 2-methylisocitrate dehydratase: JV59_01570. Then: Isocitrate <=> cis-Aconitate + H2O (R01900, EC 4.2.1.3). Catalysed by aconitate hydratase 2 / 2-methylisocitrate dehydratase: JV59_01570. Alternatively: Citrate <=> Isocitrate (R01324, EC 4.2.1.3). Catalysed by aconitate hydratase 2 / 2-methylisocitrate dehydratase: JV59_01570.
(3) Isocitrate => 2-Oxoglutarate. Isocitrate + NADP+ <=> Oxalosuccinate + NADPH + H+ (R01899, EC 1.1.1.42). Catalysed by isocitrate dehydrogenase: JV59_28480. Then: Oxalosuccinate <=> 2-Oxoglutarate + CO2 (R00268, EC 1.1.1.42). Catalysed by isocitrate dehydrogenase: JV59_28480. Alternatively: Isocitrate + NADP+ <=> 2-Oxoglutarate + CO2 + NADPH + H+ (R00267, EC 1.1.1.42). Catalysed by isocitrate dehydrogenase: JV59_28480.

Methionine biosynthesis, aspartate => homoserine => methionine (module M00017, partly present)
(1) L-Aspartate => 4-Phospho-L-aspartate. ATP + L-Aspartate <=> ADP + 4-Phospho-L-aspartate (R00480, EC 2.7.2.4). Catalysed by bifunctional aspartokinase / homoserine dehydrogenase 1: thrA (JV59_36800); bifunctional aspartokinase / homoserine dehydrogenase 2: metL (JV59_38385).
(2) 4-Phospho-L-aspartate => L-Aspartate 4-semialdehyde. Reaction R02291.
(3) L-Aspartate 4-semialdehyde => L-Homoserine. L-Homoserine + NAD+ <=> L-Aspartate 4-semialdehyde + NADH + H+ (R01773, EC 1.1.1.3). Catalysed by bifunctional aspartokinase / homoserine dehydrogenase 1: thrA; bifunctional aspartokinase / homoserine dehydrogenase 2: metL. Alternatively: L-Homoserine + NADP+ <=> L-Aspartate 4-semialdehyde + NADPH + H+ (R01775, EC 1.1.1.3). Catalysed by bifunctional aspartokinase / homoserine dehydrogenase 1: thrA; bifunctional aspartokinase / homoserine dehydrogenase 2: metL.
(4) L-Homoserine => O-Succinyl-L-homoserine. Reaction R01777.
(5) O-Succinyl-L-homoserine => L-Cystathionine. O-Succinyl-L-homoserine + L-Cysteine <=> L-Cystathionine + Succinate (R03260, EC 2.5.1.48). Catalysed by cystathionine gamma-synthase: JV59_38380.
(6) From the product of step 3: L-Homoserine => O-Phospho-L-homoserine. Reaction R01771.
(7) O-Phospho-L-homoserine => L-Cystathionine. Reaction R13363.
(8) L-Cystathionine => L-Homocysteine. L-Cystathionine + H2O <=> L-Homocysteine + Ammonia + Pyruvate (R01286, EC 4.4.1.13). Catalysed by cysteine-S-conjugate beta-lyase: JV59_29060; cysteine-S-conjugate beta-lyase: JV59_23230.
(9) L-Homocysteine => L-Methionine. 5-Methyltetrahydrofolate + L-Homocysteine <=> Tetrahydrofolate + L-Methionine (R00946, EC 2.1.1.13). Catalysed by 5-methyltetrahydrofolate--homocysteine methyltransferase: JV59_13275. Alternatively: 5-Methyltetrahydropteroyltri-L-glutamate + L-Homocysteine <=> Tetrahydropteroyltri-L-glutamate + L-Methionine (R04405, EC 2.1.1.14). Catalysed by 5-methyltetrahydropteroyltriglutamate--homocysteine methyltransferase: JV59_32770, JV59_33565.

Serine biosynthesis, glycerate-3P => serine (module M00020, partly present)
(1) 3-Phospho-D-glycerate <=> 3-Phosphonooxypyruvate. Reaction R01513.
(2) 3-Phosphonooxypyruvate <=> O-Phospho-L-serine. O-Phospho-L-serine + 2-Oxoglutarate <=> 3-Phosphonooxypyruvate + L-Glutamate (R04173, EC 2.6.1.52). Catalysed by phosphoserine aminotransferase: JV59_33600.
(3) O-Phospho-L-serine => L-Serine. O-Phospho-L-serine + H2O <=> L-Serine + Orthophosphate (R00582, EC 3.1.3.3). Catalysed by phosphoserine phosphatase: JV59_02195.

Formaldehyde assimilation, ribulose monophosphate pathway (module M00345, partly present)
(1) D-Ribulose 5-phosphate + Formaldehyde <=> D-arabino-Hex-3-ulose 6-phosphate. Reaction R05338.
(2) D-arabino-Hex-3-ulose 6-phosphate <=> D-Fructose 6-phosphate. Reaction R05339.
(3) D-Fructose 6-phosphate <=> D-Fructose 1,6-bisphosphate. ATP + D-Fructose 6-phosphate <=> ADP + D-Fructose 1,6-bisphosphate (R00756, EC 2.7.1.11). Catalysed by 6-phosphofructokinase 1: JV59_00150.
(4) D-Fructose 1,6-bisphosphate <=> D-Glyceraldehyde 3-phosphate. D-Fructose 1,6-bisphosphate <=> Glycerone phosphate + D-Glyceraldehyde 3-phosphate (R01068, EC 4.1.2.13). Catalysed by fructose-bisphosphate aldolase, class II: JV59_01070, JV59_29615.

Arginine biosynthesis, ornithine => arginine (module M00844, partly present)
(1) Carbamoyl phosphate + L-Ornithine => L-Citrulline. Carbamoyl phosphate + L-Ornithine <=> Orthophosphate + L-Citrulline (R01398, EC 2.1.3.3). Catalysed by ornithine carbamoyltransferase: JV59_37350, JV59_38105.
(2) L-Citrulline + L-Aspartate => N-(L-Arginino)succinate. Reaction R01954.
(3) N-(L-Arginino)succinate => L-Arginine + Fumarate. N-(L-Arginino)succinate <=> Fumarate + L-Arginine (R01086, EC 4.3.2.1). Catalysed by argininosuccinate lyase / amino-acid N-acetyltransferase: JV59_00025.

Further reactions
- Pyruvate => (S)-2-Acetolactate. (S)-2-Acetolactate + CO2 <=> 2 Pyruvate (R00226, EC 2.2.1.6). Catalysed by acetolactate synthase I/II/III large subunit: JV59_16530, JV59_39150; acetolactate synthase I/III small subunit: ilvH (JV59_37055).
- 3-Methyl-2-oxobutanoic acid <=> L-Valine. L-Valine + 2-Oxoglutarate <=> 3-Methyl-2-oxobutanoic acid + L-Glutamate (R01214, EC 2.6.1.42). Catalysed by branched-chain amino acid aminotransferase: JV59_39160.
- 2-Oxobutanoate => (S)-2-Aceto-2-hydroxybutanoate. Pyruvate + 2-Oxobutanoate <=> (S)-2-Aceto-2-hydroxybutanoate + CO2 (R08648, EC 2.2.1.6). Catalysed by acetolactate synthase I/II/III large subunit: JV59_16530, JV59_39150; acetolactate synthase I/III small subunit: ilvH.
- (S)-3-Methyl-2-oxopentanoic acid <=> L-Isoleucine. L-Isoleucine + 2-Oxoglutarate <=> (S)-3-Methyl-2-oxopentanoic acid + L-Glutamate (R02199, EC 2.6.1.42). Catalysed by branched-chain amino acid aminotransferase: JV59_39160.
- LL-2,6-Diaminoheptanedioate <=> meso-2,6-Diaminoheptanedioate (R02735, EC 5.1.1.7). Catalysed by diaminopimelate epimerase: dapF (JV59_39990).
- meso-2,6-Diaminoheptanedioate => L-Lysine. meso-2,6-Diaminoheptanedioate <=> L-Lysine + CO2 (R00451, EC 4.1.1.20). Catalysed by diaminopimelate decarboxylase: JV59_39985.
- N-Succinyl-2-L-amino-6-oxoheptanedioate => N-Succinyl-LL-2,6-diaminoheptanedioate. N-Succinyl-LL-2,6-diaminoheptanedioate + 2-Oxoglutarate <=> N-Succinyl-2-L-amino-6-oxoheptanedioate + L-Glutamate (R04475, EC 2.6.1.17). Catalysed by acetylornithine/N-succinyldiaminopimelate aminotransferase: JV59_38015.
- N-Acetyl-L-citrulline => L-Citrulline. N-Acetyl-L-citrulline + H2O <=> Acetate + L-Citrulline (R09107, EC 3.5.1.16). Catalysed by acetylornithine deacetylase: JV59_00005.
- Phosphoenolpyruvate + D-Erythrose 4-phosphate => 2-Dehydro-3-deoxy-D-arabino-heptonate 7-phosphate. Phosphoenolpyruvate + D-Erythrose 4-phosphate + H2O <=> 2-Dehydro-3-deoxy-D-arabino-heptonate 7-phosphate + Orthophosphate (R01826, EC 2.5.1.54). Catalysed by 3-deoxy-7-phosphoheptulonate synthase: JV59_16415, JV59_31745.
- Shikimate => Shikimate 3-phosphate. ATP + Shikimate <=> ADP + Shikimate 3-phosphate (R02412, EC 2.7.1.71). Catalysed by shikimate kinase: aroK (JV59_00085).
- D-Ribulose 5-phosphate <=> D-Ribose 5-phosphate. D-Ribose 5-phosphate <=> D-Ribulose 5-phosphate (R01056, EC 5.3.1.6). Catalysed by ribose 5-phosphate isomerase A: JV59_37035.
- O-Phospho-L-homoserine => L-Threonine. O-Phospho-L-homoserine + H2O <=> L-Threonine + Orthophosphate (R01466, EC 4.2.3.1). Catalysed by threonine synthase: JV59_36790.
- (R)-2-Methylmalate => 2-Methylmaleate. (R)-2-Methylmalate <=> 2-Methylmaleate + H2O (R03896, EC 4.2.1.35). Catalysed by 3-isopropylmalate/(R)-2-methylmalate dehydratase small subunit: leuD (JV59_37105).
- 2-Methylmaleate => D-erythro-3-Methylmalate. 2-Methylmaleate + H2O <=> D-erythro-3-Methylmalate (R03898, EC 4.2.1.35). Catalysed by 3-isopropylmalate/(R)-2-methylmalate dehydratase small subunit: leuD.
- D-erythro-3-Methylmalate => 2-Oxobutanoate. 2-Oxobutanoate + CO2 + NADH + H+ <=> D-erythro-3-Methylmalate + NAD+ (R00994, EC 1.1.1.85). Catalysed by 3-isopropylmalate dehydrogenase: JV59_37095.
- Prephenate => L-Arogenate. Oxaloacetate + L-Arogenate <=> L-Aspartate + Prephenate (R01731, EC 2.6.1.57). Catalysed by aromatic-amino-acid transaminase: JV59_33105.
- L-Arogenate => L-Phenylalanine. L-Arogenate <=> L-Phenylalanine + H2O + CO2 (R00691, EC 4.2.1.51). Catalysed by chorismate mutase / prephenate dehydratase: pheA.
- L-Aspartate 4-semialdehyde => L-2,4-Diaminobutanoate. L-Glutamate + L-Aspartate 4-semialdehyde <=> 2-Oxoglutarate + L-2,4-Diaminobutanoate (R06977, EC 2.6.1.76). Catalysed by diaminobutyrate-2-oxoglutarate transaminase: JV59_25035, JV59_30250.
- 3-Methyl-2-oxobutanoic acid => alpha-Isopropylmalate. alpha-Isopropylmalate + CoA <=> Acetyl-CoA + 3-Methyl-2-oxobutanoic acid + H2O (R01213, EC 2.3.3.13). Catalysed by 2-isopropylmalate synthase: JV59_37090.
- alpha-Isopropylmalate => (2R,3S)-3-Isopropylmalate. (2R,3S)-3-Isopropylmalate <=> alpha-Isopropylmalate (R10170, EC 4.2.1.33). Catalysed by 3-isopropylmalate/(R)-2-methylmalate dehydratase small subunit: leuD.
- (2R,3S)-3-Isopropylmalate => 4-Methyl-2-oxopentanoate. (2R,3S)-3-Isopropylmalate + NAD+ <=> 4-Methyl-2-oxopentanoate + CO2 + NADH + H+ (R10052, EC 1.1.1.85). Catalysed by 3-isopropylmalate dehydrogenase: JV59_37095.
- L-Aspartate <=> Oxaloacetate. L-Aspartate + 2-Oxoglutarate <=> Oxaloacetate + L-Glutamate (R00355, EC 2.6.1.1). Catalysed by aspartate aminotransferase: JV59_19520.
- L-Aspartate => L-Asparagine. ATP + L-Aspartate + L-Glutamine + H2O <=> AMP + Diphosphate + L-Asparagine + L-Glutamate (R00578, EC 6.3.5.4). Catalysed by asparagine synthase (glutamine-hydrolysing): asnB (JV59_35605).
- L-Glutamate => L-Glutamine. ATP + L-Glutamate + Ammonia <=> ADP + Orthophosphate + L-Glutamine (R00253, EC 6.3.1.2). Catalysed by glutamine synthetase: glnA (JV59_38960).
- L-Glutamine => L-Glutamate. 2 L-Glutamate + NADP+ <=> L-Glutamine + 2-Oxoglutarate + NADPH + H+ (R00114, EC 1.4.1.13). Catalysed by glutamate synthase (NADPH) large chain: gltB (JV59_01865), JV59_01875.
- Glycine <=> L-Serine. 5,10-Methylenetetrahydrofolate + Glycine + H2O <=> Tetrahydrofolate + L-Serine (R00945, EC 2.1.2.1). Catalysed by glycine hydroxymethyltransferase: glyA (JV59_21135).
- 2-Oxoglutarate <=> L-Glutamate. L-Alanine + 2-Oxoglutarate <=> Pyruvate + L-Glutamate (R00258, EC 2.6.1.2). Catalysed by alanine-synthesizing transaminase: JV59_34350.
- L-Phenylalanine => L-Tyrosine. Tetrahydrobiopterin + L-Phenylalanine + Oxygen <=> Dihydrobiopterin + L-Tyrosine + H2O (R01795, EC 1.14.16.1). Catalysed by phenylalanine-4-hydroxylase: phhA (JV59_17840).
- L-Histidinol => L-Histidine. L-Histidinol + 2 NAD+ + H2O <=> L-Histidine + 2 NADH + 2 H+ (R01158, EC 1.1.1.23). Catalysed by histidinol dehydrogenase: hisD.
- L-Leucine <=> 4-Methyl-2-oxopentanoate. L-Leucine + 2-Oxoglutarate <=> 4-Methyl-2-oxopentanoate + L-Glutamate (R01090, EC 2.6.1.42). Catalysed by branched-chain amino acid aminotransferase: JV59_39160.

Modules complete in this genome
- Valine/isoleucine biosynthesis, pyruvate => valine / 2-oxobutanoate => isoleucine (M00019)
- Shikimate pathway, phosphoenolpyruvate + erythrose-4P => chorismate (M00022)
- Phenylalanine biosynthesis, chorismate => phenylpyruvate => phenylalanine (M00024)
- Tyrosine biosynthesis, chorismate => HPP => tyrosine (M00025)
- Histidine biosynthesis, PRPP => histidine (M00026)
- Ornithine biosynthesis, glutamate => ornithine (M00028)
- Citrate cycle, first carbon oxidation, oxaloacetate => 2-oxoglutarate (M00010)
- Glycolysis, core module involving three-carbon compounds (M00002)
- Pentose phosphate pathway, non-oxidative phase, fructose-6P => ribose-5P (M00007)
- Lysine biosynthesis, succinyl-DAP pathway, aspartate => lysine (M00016)
- Isoleucine biosynthesis, threonine => 2-oxobutanoate => isoleucine (M00570)
- Leucine biosynthesis, 2-oxoisovalerate => 2-oxoisocaproate (M00432)
